Glutamate metabolism in Lactobacillus plantarum subsp. plantarum ATCC 14917
Subsystem of AGORA 1.03 Lactobacillus plantarum subsp. plantarum ATCC 14917, a genome-scale metabolic model of Lactobacillus plantarum subsp. plantarum ATCC 14917. It holds 5 reactions and 4 genes.

reaction | equation | compartment | EC | gene rule | PMID
glutamate racemase | D-Glutamate ⇌ L-glutamate(1-) | cytosol | 5.1.1.3 | 525338.3.peg.1212 | -
L-Alanine Transaminase | 2-Oxoglutarate + L-alanine ⇌ L-glutamate(1-) + pyruvate | cytosol | 2.6.1.2 | - | -
Glutamine Synthetase | ATP + L-glutamate(1-) + Ammonium → ADP + L-glutamine + proton + hydrogenphosphate | cytosol | 6.3.1.2 | 525338.3.peg.2460 | -
Glutamate Decarboxylase | L-glutamate(1-) + proton → 4-Aminobutanoate + carbon dioxide | cytosol | 4.1.1.15 | 525338.3.peg.474 | -
glutamate dehydrogenase (NADP) | L-glutamate(1-) + Water + Nicotinamide adenine dinucleotide phosphate ⇌ 2-Oxoglutarate + proton + Nicotinamide adenine dinucleotide phosphate - reduced + Ammonium | cytosol | 1.4.1.13, 1.4.1.3, 1.4.1.4 | 525338.3.peg.1084 | -